Glutamate metabolism in an organism or community that the file does not name
Subsystem of SRR9206083.asm1 (Gibbons-Lab/2021_microbiome_course_data), a genome-scale metabolic model of an organism or community that the file does not name. It holds 8 reactions and 16 genes.
The model file names no subsystems; reactions are grouped by the subsystem or pathway that their identifiers have in BiGG, VMH, KEGG or MetaCyc, so a group may be only a fragment of its pathway.

1. Glutaminase (GLUNpp), EC 1.4.1.13, 1.4.7.1, 3.5.1.2, 3.5.1.38, 4.3.3.6, 6.3.4.2, 6.3.5.2, 6.3.5.4, 6.3.5.5
   L-Glutamine + H2O -> L-Glutamate + Ammonium  (periplasm)
   Genes: k141_55_6 or k141_85_41
   Rhea 15889, 15890; KEGG R00256; MetaNetX MNXR100030

2. Glutamine synthetase (GLNS), EC 6.3.1.2
   ATP + L-Glutamate + Ammonium -> ADP + L-Glutamine + H+ + Phosphate  (cytosol)
   Genes: k141_37_292
   Rhea 16169, 16170; KEGG R00253; MetaNetX MNXR100024

3. Glutaminase (GLUN), EC 1.4.1.13, 1.4.7.1, 3.5.1.2, 3.5.1.38, 4.3.3.6, 6.3.4.2, 6.3.5.2, 6.3.5.4, 6.3.5.5
   L-Glutamine + H2O -> L-Glutamate + Ammonium  (cytosol)
   Genes: k141_112_36 or k141_115_72 or k141_23_56 or k141_55_6 or k141_62_21 or k141_62_22 or k141_70_20 or k141_85_47
   Rhea 15889, 15890; KEGG R00256; MetaNetX MNXR100030

4. Glutamate Decarboxylase (GLUDC), EC 4.1.1.15
   L-Glutamate + H+ -> 4-Aminobutanoate + CO2  (cytosol)
   Genes: k141_122_20 or k141_23_55
   Rhea 17785, 17786; KEGG R00261; MetaNetX MNXR95942

5. Glutamate dehydrogenase  NAD (GLUDxi), EC 1.4.1.2, 1.4.1.3, 1.4.1.4
   L-Glutamate + H2O + NAD+ <-> 2-Oxoglutarate + H+ + NADH + Ammonium  (cytosol)
   Genes: k141_54_10
   Rhea 15133, 15134; KEGG R00243; MetaNetX MNXR100085

6. Glutamate dehydrogenase (NADP) (GLUDy), EC 1.4.1.13, 1.4.1.3, 1.4.1.4
   L-Glutamate + H2O + NADP+ <-> 2-Oxoglutarate + H+ + NADPH + Ammonium  (cytosol)
   Genes: k141_54_10 or (k141_112_36 and k141_62_18)
   Rhea 11612, 11613; KEGG R00248; MetaNetX MNXR100086

7. Glutamate synthase  NADH2 (GLUSx), EC 1.4.1.14
   2-Oxoglutarate + L-Glutamine + H+ + NADH -> 2 L-Glutamate + NAD+  (cytosol)
   Genes: k141_112_36 or k141_62_18 or k141_73_33 or (k141_62_17 and k141_62_18)
   Rhea 13753, 13754; KEGG R00093; MetaNetX MNXR100289

8. Glutamate synthase (NADPH) (GLUSy), EC 1.4.1.13
   2-Oxoglutarate + L-Glutamine + H+ + NADPH -> 2 L-Glutamate + NADP+  (cytosol)
   Genes: k141_112_36 or k141_62_18 or k141_73_33 or (k141_112_36 and k141_62_18) or (k141_62_17 and k141_62_18)
   Rhea 15501, 15502; KEGG R00114; MetaNetX MNXR100291